glucosinolate biosynthesis from tyrosine in an organism or community that the file does not name
Subsystem of Mada85 (Talon-Jost/SynCom), a genome-scale metabolic model of an organism or community that the file does not name. It holds 7 reactions and 4 genes.

- H2O + L-Cysteine -> H+ + Pyruvate + NH3 + H2S in the cytosol. L-Cysteine hydrogen-sulfide-lyase (deaminating; pyruvate-forming) (EC 4.4.1.1, 4.2.1.15), encoded by gnl_DSMZ_unitig_0_quiver_consensus_1164917_1166221 or gnl_DSMZ_unitig_0_quiver_consensus_1931995_1930985 or gnl_DSMZ_unitig_0_quiver_consensus_2573318_2572194 or gnl_DSMZ_unitig_0_quiver_consensus_966678_965632.
- H2O + L-Cystine <-> Pyruvate + NH3 + Thiocysteine in the cytosol. L-Cystine L-Cysteine-lyase (deaminating) (EC 4.4.1.1, 4.2.1.15), encoded by gnl_DSMZ_unitig_0_quiver_consensus_1164917_1166221 or gnl_DSMZ_unitig_0_quiver_consensus_1931995_1930985 or gnl_DSMZ_unitig_0_quiver_consensus_2573318_2572194 or gnl_DSMZ_unitig_0_quiver_consensus_966678_965632.
- H2O + Cystathionine -> Pyruvate + NH3 + Homocysteine in the cytosol. Cystathionine L-homocysteine-lyase (deaminating) (EC 4.4.1.13, 4.4.1.6, 4.4.1.8), encoded by gnl_DSMZ_unitig_0_quiver_consensus_1164917_1166221 or gnl_DSMZ_unitig_0_quiver_consensus_1931995_1930985 or gnl_DSMZ_unitig_0_quiver_consensus_2573318_2572194 or gnl_DSMZ_unitig_0_quiver_consensus_966678_965632.
- H2O + Selenocystathionine -> Pyruvate + NH3 + Selenohomocysteine in the cytosol. Selenocystathionine L-homocysteine-lyase (deaminating) (EC 4.4.1.13, 4.4.1.6, 4.4.1.8), encoded by gnl_DSMZ_unitig_0_quiver_consensus_1164917_1166221 or gnl_DSMZ_unitig_0_quiver_consensus_1931995_1930985 or gnl_DSMZ_unitig_0_quiver_consensus_2573318_2572194 or gnl_DSMZ_unitig_0_quiver_consensus_966678_965632.
- H2O + H+ + S-Alkyl-L-cysteine -> Pyruvate + NH3 + Alkyl thiol in the cytosol. S-Alkyl-L-cysteine alkylthiol-lyase (deaminating) (EC 4.4.1.13, 4.4.1.6, 4.4.1.8), encoded by gnl_DSMZ_unitig_0_quiver_consensus_1164917_1166221 or gnl_DSMZ_unitig_0_quiver_consensus_1931995_1930985 or gnl_DSMZ_unitig_0_quiver_consensus_2573318_2572194 or gnl_DSMZ_unitig_0_quiver_consensus_966678_965632.
- H2O + H+ + S-Aryl-L-cysteine -> Pyruvate + NH3 + RSH in the cytosol. RS-CH2-CH(NH3+)COO- thiol-lyase (deaminating) (EC 4.4.1.13, 4.4.1.6, 4.4.1.8), encoded by gnl_DSMZ_unitig_0_quiver_consensus_1164917_1166221 or gnl_DSMZ_unitig_0_quiver_consensus_1931995_1930985 or gnl_DSMZ_unitig_0_quiver_consensus_2573318_2572194 or gnl_DSMZ_unitig_0_quiver_consensus_966678_965632.
- H2O + (2R)-2-azaniumyl-4-{[(2R)-2-azaniumyl-2-carboxylatoethyl]sulfanyl}butanoate -> Pyruvate + NH3 + Homocysteine in the cytosol. L-cystathionine L-homocysteine-lyase (deaminating; pyruvate-forming) (EC 4.4.1.13, 4.4.1.6, 4.4.1.8), encoded by gnl_DSMZ_unitig_0_quiver_consensus_1164917_1166221 or gnl_DSMZ_unitig_0_quiver_consensus_1931995_1930985 or gnl_DSMZ_unitig_0_quiver_consensus_2573318_2572194 or gnl_DSMZ_unitig_0_quiver_consensus_966678_965632.

Genes: gnl_DSMZ_unitig_0_quiver_consensus_1164917_1166221, gnl_DSMZ_unitig_0_quiver_consensus_1931995_1930985, gnl_DSMZ_unitig_0_quiver_consensus_2573318_2572194, gnl_DSMZ_unitig_0_quiver_consensus_966678_965632